1225197.5 (emmamglass/Bacterial_Pathogens_GENRE_Database): Riboflavin metabolism
Organism: Streptococcus mutans B04Sm5
5 reactions and 11 genes.
The model file names no subsystems; reactions are grouped by the subsystem or pathway that their identifiers have in BiGG, VMH, KEGG or MetaCyc, so a group may be only a fragment of its pathway.
The model names genes by KEGG entries, such as hmn:HM131_02740. These are probably homologs, not this organism's own genes.

1. 5-amino-6-(5-phosphoribitylamino)uracil phosphatase (rxn31834_c), EC 3.1.3.-, 3.1.3.104
   5-Amino-6--5-phosphoribitylaminouracil + H2O => 4--1-D-Ribitylamino-5-aminouracil + Phosphate  (cytosol)
   Genes: hmn:HM131_02740 or lao:AOX59_18145 or bmet:BMMGA3_09445 or spat:A0O21_04235 or ssah:HSISS4_00894 or smu:SMU_406c or mana:MAMMFC1_00117 or pchi:PC41400_25605 or bco:Bcell_4192

2. FAD nucleotidohydrolase (rxn00121_c), EC 3.6.1.18, 3.6.1.9
   FAD + H2O => FMN + AMP + 2 H+  (cytosol)

3. Fmn Hydrolase (rxn38689_c), EC 3.1.3.-, 3.1.3.102, 3.1.3.2
   H2O + FMN => Phosphate + H+ + Riboflavin  (cytosol)
   Genes: spat:A0O21_04235 or ssah:HSISS4_00894

4. ATP:riboflavin 5'-phosphotransferase (rxn32424_c), EC 2.7.1.26
   ATP + Riboflavin <=> ADP + FMN  (cytosol)
   Genes: smu:SMU_1143c or sbr:SY1_23010

5. ATP:FMN adenylyltransferase (rxn33129_c), EC 2.7.7.2
   ATP + FMN => PPi + FAD  (cytosol)
   Genes: smu:SMU_1143c or sbr:SY1_23010